One subsystem of Sedimentibacter.8_gf (freiburgermsu/MSCommunity), a genome-scale metabolic model of an organism or community that the file does not name: 14 reactions and 17 genes.
The model file names no subsystems; reactions are grouped by the subsystem or pathway that their identifiers have in BiGG, VMH, KEGG or MetaCyc, so a group may be only a fragment of its pathway.

1. D-Glyceraldehyde-3-phosphate:NAD+ oxidoreductase(phosphorylating), EC 1.2.1.12, 1.2.1.59
   NAD + Phosphate + Glyceraldehyde3-phosphate <-> NADH + H+ + 1,3-Bisphospho-D-glycerate  (cytosol)
   Genes: fde5fbd4507f68a2eabc92fb449d9965_1209

2. ATP:3-phospho-D-glycerate 1-phosphotransferase, EC 2.7.2.3
   ATP + 3-Phosphoglycerate <-> ADP + 1,3-Bisphospho-D-glycerate  (cytosol)
   Genes: fde5fbd4507f68a2eabc92fb449d9965_236

3. GTP:oxaloacetate carboxy-lyase (adding GTP;phosphoenolpyruvate-forming), EC 4.1.1.32
   Oxaloacetate + GTP -> CO2 + GDP + Phosphoenolpyruvate  (cytosol)
   Genes: fde5fbd4507f68a2eabc92fb449d9965_1250

4. ATP:pyruvate 2-O-phosphotransferase, EC 2.7.1.40
   ADP + Phosphoenolpyruvate + H+ -> ATP + Pyruvate  (cytosol)
   Genes: fde5fbd4507f68a2eabc92fb449d9965_1501

5. (S)-Lactate:NAD+ oxidoreductase, EC 1.1.1.27
   NAD + L-Lactate <-> NADH + Pyruvate + H+  (cytosol)
   Genes: fde5fbd4507f68a2eabc92fb449d9965_563

6. pyruvate:thiamin diphosphate acetaldehydetransferase (decarboxylating), EC 1.2.4.1, 2.2.1.6, 4.1.1.1
   Pyruvate + TPP + H+ -> CO2 + 2-Hydroxyethyl-ThPP  (cytosol)
   Genes: fde5fbd4507f68a2eabc92fb449d9965_934 or fde5fbd4507f68a2eabc92fb449d9965_473 or fde5fbd4507f68a2eabc92fb449d9965_127

7. 2-(alpha-Hydroxyethyl)thiamine diphosphate:lipoamide, EC 1.2.4.1
   Lipoamide + 2-Hydroxyethyl-ThPP -> TPP + S-Acetyldihydrolipoamide  (cytosol)
   Genes: fde5fbd4507f68a2eabc92fb449d9965_934

8. acetyl-CoA:enzyme N6-(dihydrolipoyl)lysine S-acetyltransferase, EC 2.3.1.12
   CoA + S-Acetyldihydrolipoamide -> Acetyl-CoA + Dihydrolipoamide  (cytosol)
   Genes: fde5fbd4507f68a2eabc92fb449d9965_1407

9. pyruvate:ferredoxin 2-oxidoreductase (CoA-acetylating), EC 1.2.7.-, 1.2.7.1
   CoA + Pyruvate + 2 Oxidizedferredoxin -> CO2 + Acetyl-CoA + H+ + 2 Reducedferredoxin  (cytosol)
   Genes: fde5fbd4507f68a2eabc92fb449d9965_593 or fde5fbd4507f68a2eabc92fb449d9965_936 or fde5fbd4507f68a2eabc92fb449d9965_916

10. 2-phospho-D-glycerate hydro-lyase (phosphoenolpyruvate-forming), EC 4.2.1.11
   2-Phospho-D-glycerate <-> H2O + Phosphoenolpyruvate  (cytosol)
   Genes: fde5fbd4507f68a2eabc92fb449d9965_871

11. D-glyceraldehyde-3-phosphate aldose-ketose-isomerase, EC 5.3.1.1
   Glyceraldehyde3-phosphate <-> Glycerone-phosphate  (cytosol)
   Genes: fde5fbd4507f68a2eabc92fb449d9965_941

12. 2-Phospho-D-glycerate 2,3-phosphomutase, EC 5.4.2.1, 5.4.2.11, 5.4.2.12
   2-Phospho-D-glycerate <-> 3-Phosphoglycerate  (cytosol)
   Genes: fde5fbd4507f68a2eabc92fb449d9965_559

13. Ethanol:NAD+ oxidoreductase, EC 1.1.1.1, 1.1.1.71
   NAD + Ethanol <-> NADH + H+ + Acetaldehyde  (cytosol)
   Genes: fde5fbd4507f68a2eabc92fb449d9965_1051

14. Acetaldehyde:NAD+ oxidoreductase, EC 1.2.1.3, 1.2.1.5
   H2O + NAD + Acetaldehyde -> NADH + Acetate + 2 H+  (cytosol)
   Genes: fde5fbd4507f68a2eabc92fb449d9965_1132

Genes: fde5fbd4507f68a2eabc92fb449d9965_934, fde5fbd4507f68a2eabc92fb449d9965_1501, fde5fbd4507f68a2eabc92fb449d9965_1209, fde5fbd4507f68a2eabc92fb449d9965_1132, fde5fbd4507f68a2eabc92fb449d9965_1250, fde5fbd4507f68a2eabc92fb449d9965_563, fde5fbd4507f68a2eabc92fb449d9965_941, fde5fbd4507f68a2eabc92fb449d9965_1407, fde5fbd4507f68a2eabc92fb449d9965_236, fde5fbd4507f68a2eabc92fb449d9965_559, fde5fbd4507f68a2eabc92fb449d9965_1051, fde5fbd4507f68a2eabc92fb449d9965_473, fde5fbd4507f68a2eabc92fb449d9965_127, fde5fbd4507f68a2eabc92fb449d9965_871, fde5fbd4507f68a2eabc92fb449d9965_593, fde5fbd4507f68a2eabc92fb449d9965_936, fde5fbd4507f68a2eabc92fb449d9965_916

Subsystem: Glycolysis / Gluconeogenesis